B_animalis_subsp_lactis_BL_04 (behzadk/ParaGEM): Valine, leucine, and isoleucine metabolism
Organism: an organism or community that the file does not name
15 reactions and 10 genes.
The model file names no subsystems; reactions are grouped by the subsystem or pathway that their identifiers have in BiGG, VMH, KEGG or MetaCyc, so a group may be only a fragment of its pathway.

- H+ + 2 Pyruvate → (S)-2-Acetolactate + CO2 in the cytosol. Acetolactate synthase (EC 2.2.1.6), encoded by ACS45666_1 and ACS45667_1.
- (R)-2,3-Dihydroxy-3-methylbutanoate + NADP+ ⇌ (S)-2-Acetolactate + H+ + NADPH in the cytosol. Ketol-acid reductoisomerase (2,3-dihydroxy-3-methylbutanoate) (EC 1.1.1.86), encoded by ACS45542_1.
- (R)-2,3-Dihydroxy-3-methylbutanoate → 3-Methyl-2-oxobutanoate + H2O in the cytosol. Dihydroxy-acid dehydratase (2,3-dihydroxy-3-methylbutanoate) (EC 4.2.1.9), encoded by ACS46002_1.
- 3-Methyl-2-oxobutanoate + Acetyl-CoA + H2O → 3-Carboxy-3-hydroxy-4-methylpentanoate + CoA + H+ in the cytosol. 2-isopropylmalate synthase (EC 2.3.3.13), encoded by ACS45610_1.
- 2-Isopropylmaleate + H2O ⇌ 3-Carboxy-3-hydroxy-4-methylpentanoate in the cytosol. 2-isopropylmalate hydratase (EC 4.2.1.33), encoded by ACS45632_1 and ACS45633_1.
- 2-Oxoglutarate + L-Valine ⇌ 3-Methyl-2-oxobutanoate + L-Glutamate in the cytosol. Valine transaminase (EC 2.6.1.6), encoded by ACS46259_1.
- 2-Oxoglutarate + L-Isoleucine ⇌ (S)-3-Methyl-2-oxopentanoate + L-Glutamate in the cytosol. Isoleucine transaminase (EC 2.6.1.42), encoded by ACS46259_1.
- 2-Oxoglutarate + L-Leucine ⇌ 4-Methyl-2-oxopentanoate + L-Glutamate in the cytosol. Leucine transaminase (EC 2.6.1.67), encoded by ACS46259_1.
- 3-Carboxy-2-hydroxy-4-methylpentanoate + NAD+ → 3-Carboxy-4-methyl-2-oxopentanoate + H+ + NADH in the cytosol. 3-isopropylmalate dehydrogenase (EC 1.1.1.85), encoded by ACS46711_1.
- 3-Carboxy-4-methyl-2-oxopentanoate + H+ → 4-Methyl-2-oxopentanoate + CO2 in the cytosol. 2-Oxo-4-methyl-3-carboxypentanoate decarboxylation (EC 1.1.1.85), spontaneous (no gene).
- 3-Carboxy-2-hydroxy-4-methylpentanoate ⇌ 2-Isopropylmaleate + H2O in the cytosol. 3-isopropylmalate dehydratase (EC 4.2.1.33), encoded by ACS45632_1 and ACS45633_1.
- L-Threonine → 2-Oxobutanoate + Ammonium in the cytosol. L-threonine deaminase (EC 4.3.1.19), encoded by ACS46927_1.
- 2-Oxobutanoate + H+ + Pyruvate → (S)-2-Aceto-2-hydroxybutanoate + CO2 in the cytosol. 2-aceto-2-hydroxybutanoate synthase (EC 2.2.1.6), no gene assigned.
- (S)-2-Aceto-2-hydroxybutanoate + H+ + NADPH ⇌ (R)-2,3-Dihydroxy-3-methylpentanoate + NADP+ in the cytosol. Ketol-acid reductoisomerase (2-Acetolactate) (EC 1.1.1.86), encoded by ACS45542_1.
- (R)-2,3-Dihydroxy-3-methylpentanoate → (S)-3-Methyl-2-oxopentanoate + H2O in the cytosol. Dihydroxy-acid dehydratase (2,3-dihydroxy-3-methylpentanoate) (EC 4.2.1.9), encoded by ACS46002_1.

Genes: ACS45666_1, ACS45667_1, ACS46002_1, ACS46259_1, ACS46711_1, ACS45632_1, ACS45633_1, ACS45610_1, ACS45542_1, ACS46927_1